allOutput (diCenzo-GC/S_meliloti_pSymA_swapping): Fatty acid elongation
Organism: an organism or community that the file does not name
18 reactions and 13 genes.
The model file names no subsystems; reactions are grouped by the subsystem or pathway that their identifiers have in BiGG, VMH, KEGG or MetaCyc, so a group may be only a fragment of its pathway.

1. Acetyl-CoA:acetyl-CoA C-acetyltransferase (rxn00874_c0), EC 2.3.1.16, 2.3.1.9
   Acetyl-CoA + Butyryl-CoA <=> CoA + 3-Oxohexanoyl-CoA  (cytosol)
   Genes: (Annotated_BL225C.CDS.8577 or Annotated_BL225C.CDS.7301 or Annotated_BL225C.CDS.7643) or (Annotated_BL225C.CDS.13441 or Annotated_BL225C.CDS.7301 or Annotated_BL225C.CDS.7643 or Annotated_BL225C.CDS.11809 or Annotated_BL225C.CDS.10169)

2. (S)-Hydroxyhexanoyl-CoA:NAD+ oxidoreductase (rxn03249_c0), EC 1.1.1.211, 1.1.1.35
   NAD + (S)-Hydroxyhexanoyl-CoA <=> NADH + H+ + 3-Oxohexanoyl-CoA  (cytosol)
   Genes: (Annotated_BL225C.CDS.9206 or Annotated_BL225C.CDS.7300) and Annotated_BL225C.CDS.7300

3. Octanoyl-CoA:acetyl-CoA C-acyltransferase (rxn02680_c0), EC 2.3.1.16
   Acetyl-CoA + Octanoyl-CoA <=> CoA + 3-Oxodecanoyl-CoA  (cytosol)
   Genes: Annotated_BL225C.CDS.8577 or Annotated_BL225C.CDS.7301 or Annotated_BL225C.CDS.7643

4. (S)-Hydroxydecanoyl-CoA:NAD+ oxidoreductase (rxn03244_c0), EC 1.1.1.211, 1.1.1.35
   NAD + (S)-Hydroxydecanoyl-CoA <=> NADH + H+ + 3-Oxodecanoyl-CoA  (cytosol)
   Genes: (Annotated_BL225C.CDS.9206 or Annotated_BL225C.CDS.7300) and Annotated_BL225C.CDS.7300

5. myristoyl-CoA:acetylCoA C-myristoyltransferase (rxn02804_c0), EC 2.3.1.155, 2.3.1.16
   Acetyl-CoA + Myristoyl-CoA <=> CoA + 3-Oxopalmitoyl-CoA  (cytosol)
   Genes: Annotated_BL225C.CDS.8577 or Annotated_BL225C.CDS.7301 or Annotated_BL225C.CDS.7643

6. (S)-3-Hydroxyhexadecanoyl-CoA:NAD+ oxidoreductase (rxn03239_c0), EC 1.1.1.211, 1.1.1.35
   NAD + (S)-3-Hydroxyhexadecanoyl-CoA <=> NADH + H+ + 3-Oxopalmitoyl-CoA  (cytosol)
   Genes: (Annotated_BL225C.CDS.9206 or Annotated_BL225C.CDS.7300) and Annotated_BL225C.CDS.7300

7. (S)-3-Hydroxydodecanoyl-CoA hydro-lyase (rxn02911_c0), EC 4.2.1.17, 4.2.1.74
   (S)-3-Hydroxydodecanoyl-CoA <=> H2O + (2E)-Dodecenoyl-CoA  (cytosol)
   Genes: (Annotated_BL225C.CDS.13395 or Annotated_BL225C.CDS.8012 or Annotated_BL225C.CDS.9238 or Annotated_BL225C.CDS.7633) or (Annotated_BL225C.CDS.10955)

8. (S)-3-Hydroxyhexadecanoyl-CoA hydro-lyase (rxn03240_c0), EC 4.2.1.17, 4.2.1.74
   (S)-3-Hydroxyhexadecanoyl-CoA <=> H2O + (2E)-Hexadecenoyl-CoA  (cytosol)
   Genes: (Annotated_BL225C.CDS.13395 or Annotated_BL225C.CDS.8012 or Annotated_BL225C.CDS.9238 or Annotated_BL225C.CDS.7633) or (Annotated_BL225C.CDS.10955)

9. (S)-3-Hydroxytetradecanoyl-CoA hydro-lyase (rxn03241_c0), EC 4.2.1.17, 4.2.1.74
   (S)-3-Hydroxytetradecanoyl-CoA <=> H2O + (2E)-Tetradecenoyl-CoA  (cytosol)
   Genes: (Annotated_BL225C.CDS.13395 or Annotated_BL225C.CDS.8012 or Annotated_BL225C.CDS.9238 or Annotated_BL225C.CDS.7633) or (Annotated_BL225C.CDS.10955)

10. (S)-3-Hydroxydodecanoyl-CoA:NAD+ oxidoreductase (rxn03242_c0), EC 1.1.1.211, 1.1.1.35
   NAD + (S)-3-Hydroxydodecanoyl-CoA <=> NADH + H+ + 3-Oxododecanoyl-CoA  (cytosol)
   Genes: (Annotated_BL225C.CDS.9206 or Annotated_BL225C.CDS.7300) and Annotated_BL225C.CDS.7300

11. Decanoyl-CoA:acetyl-CoA C-acyltransferase (rxn03243_c0), EC 2.3.1.16
   Acetyl-CoA + Decanoyl-CoA <=> CoA + 3-Oxododecanoyl-CoA  (cytosol)
   Genes: Annotated_BL225C.CDS.8577 or Annotated_BL225C.CDS.7301 or Annotated_BL225C.CDS.7643

12. (S)-Hydroxydecanoyl-CoA hydro-lyase (rxn03245_c0), EC 4.2.1.17, 4.2.1.74
   (S)-Hydroxydecanoyl-CoA <=> H2O + (2E)-Decenoyl-CoA  (cytosol)
   Genes: (Annotated_BL225C.CDS.13395 or Annotated_BL225C.CDS.8012 or Annotated_BL225C.CDS.9238 or Annotated_BL225C.CDS.7633) or (Annotated_BL225C.CDS.10955)

13. (S)-Hydroxyoctanoyl-CoA:NAD+ oxidoreductase (rxn03246_c0), EC 1.1.1.211, 1.1.1.35
   NAD + (S)-Hydroxyoctanoyl-CoA <=> NADH + H+ + 3-Oxooctanoyl-CoA  (cytosol)
   Genes: (Annotated_BL225C.CDS.9206 or Annotated_BL225C.CDS.7300) and Annotated_BL225C.CDS.7300

14. Hexanoyl-CoA:acetyl-CoA C-acyltransferase (rxn03248_c0), EC 2.3.1.16
   Acetyl-CoA + Hexanoyl-CoA <=> CoA + 3-Oxooctanoyl-CoA  (cytosol)
   Genes: Annotated_BL225C.CDS.8577 or Annotated_BL225C.CDS.7301 or Annotated_BL225C.CDS.7643

15. (S)-Hydroxyoctanoyl-CoA hydro-lyase (rxn03247_c0), EC 4.2.1.17, 4.2.1.74
   (S)-Hydroxyoctanoyl-CoA <=> H2O + (2E)-Octenoyl-CoA  (cytosol)
   Genes: (Annotated_BL225C.CDS.13395 or Annotated_BL225C.CDS.8012 or Annotated_BL225C.CDS.9238 or Annotated_BL225C.CDS.7633) or (Annotated_BL225C.CDS.10955)

16. (S)-Hydroxyhexanoyl-CoA hydro-lyase (rxn03250_c0), EC 4.2.1.-, 4.2.1.17, 4.2.1.74
   (S)-Hydroxyhexanoyl-CoA <=> H2O + (2E)-Hexenoyl-CoA  (cytosol)
   Genes: (Annotated_BL225C.CDS.13395 or Annotated_BL225C.CDS.8012 or Annotated_BL225C.CDS.9238 or Annotated_BL225C.CDS.7633) or (Annotated_BL225C.CDS.10955)

17. Lauroyl-CoA:acetyl-CoA C-acyltransferase (rxn06510_c0), EC 2.3.1.16
   Acetyl-CoA + Lauroyl-CoA <=> CoA + 3-Oxotetradecanoyl-CoA  (cytosol)
   Genes: Annotated_BL225C.CDS.8577 or Annotated_BL225C.CDS.7301 or Annotated_BL225C.CDS.7643

18. (S)-3-Hydroxytetradecanoyl-CoA:NAD+ oxidoreductase (rxn06777_c0), EC 1.1.1.211, 1.1.1.35
   NAD + (S)-3-Hydroxytetradecanoyl-CoA <=> NADH + H+ + 3-Oxotetradecanoyl-CoA  (cytosol)
   Genes: (Annotated_BL225C.CDS.9206 or Annotated_BL225C.CDS.7300) and Annotated_BL225C.CDS.7300